One subsystem of Alcanivorax-pacificus (paromita98/RECONSTRUCTION-OF-GENOME-SCALE-METABOLIC-MODEL), a genome-scale metabolic model of Isoalcanivorax pacificus: 22 reactions and 3 genes.

1. ATP:acetate phosphotransferase, EC 2.7.2.15, 2.7.2.1
   ATP + Acetate ⇌ ADP + Acetylphosphate  (cytosol)
   Genes: NZ_CP004387_1_867508_866345

2. acetyl-CoA:phosphate acetyltransferase, EC 2.3.1.8
   Phosphate + Acetyl-CoA ⇌ CoA + Acetylphosphate  (cytosol)

3. Ethanol:NAD+ oxidoreductase, EC 1.1.1.1
   NAD + Ethanol ⇌ H+ + NADH + Acetaldehyde  (cytosol)

4. acetaldehyde:NAD+ oxidoreductase (CoA-acetylating), EC 1.2.1.10
   NAD + CoA + Acetaldehyde ⇌ H+ + NADH + Acetyl-CoA  (cytosol)
   Genes: NZ_CP004387_1_1558581_1559489 or NZ_CP004387_1_3024829_3025746

5. Glycerol:NAD+ oxidoreductase, EC 1.1.1.1
   NAD + Glycerol ⇌ H+ + NADH + D-Glyceraldehyde  (cytosol)

6. butanal:NAD+ oxidoreductase (CoA-acylating), EC 1.2.1.10
   NAD + CoA + Butanal ⇌ H+ + NADH + Butyryl-CoA  (cytosol)
   Genes: NZ_CP004387_1_1558581_1559489 or NZ_CP004387_1_3024829_3025746

7. Retinol:NAD+ oxidoreductase, EC 1.1.1.1
   NAD + Retinol ⇌ H+ + Retinal + NADH  (cytosol)

8. Propane-1,3-diol:NAD+ 1-oxidoreductase, EC 1.1.1.1
   H+ + NADH + Propanal ⇌ NAD + Optal  (cytosol)

9. Phenylethylalcohol:NAD+ oxidoreductase, EC 1.1.1.1
   NAD + 2-phenylethanol ⇌ H+ + NADH + alpha-Tolualdehyde  (cytosol)

10. 4-Hydroxyphenylethanol:NAD+ oxidoreductase, EC 1.1.1.1
   NAD + Tyrosol ⇌ H+ + NADH + 4-Hydroxyphenylacetaldehyde  (cytosol)

11. rxn03282, EC 1.1.1.1
   NAD + 5beta-Cholestane-3alpha,7alpha,26-triol ⇌ H+ + NADH + 3alpha,7alpha-Dihydroxy-5beta-cholestan-26-al  (cytosol)

12. 3,4-Dihydroxyphenylethyleneglycol:NAD+ oxidoreductase, EC 1.1.1.1
   NAD + 3,4-Dihydroxyphenylethyleneglycol ⇌ H+ + NADH + 3,4-Dihydroxymandelaldehyde  (cytosol)

13. acetaldehyde hydro-lyase, EC 4.2.1.112
   H2O + Ethyne → Acetaldehyde  (cytosol)

14. 3-Methylbutanol:NAD(P) oxidoreductase, EC 1.1.1.1
   NAD + Isoamyl alcohol ⇌ H+ + NADH + 3-Methylbutanal  (cytosol)

15. 1-hydroxymethylnaphthalene:NAD+ oxidoreductase, EC 1.1.1.1
   NAD + 1-Naphthalenemethanol ⇌ H+ + NADH + 1-Naphthaldehyde  (cytosol)

16. (2-naphthyl)methanol:NAD+ oxidoreductase, EC 1.1.1.1
   NAD + (2-Naphthyl)methanol ⇌ H+ + NADH + 2-Naphthaldehyde  (cytosol)

17. Trichloroethanol:NAD+ oxidoreductase, EC 1.1.1.1
   H+ + NADH + Chloral hydrate → H2O + NAD + Trichloroethanol  (cytosol)

18. alcophosphamide:NAD+ oxidoreductase, EC 1.1.1.1
   H+ + NADH + Aldophosphamide ⇌ NAD + Alcophosphamide  (cytosol)

19. 2-phenyl-1,3-propanediol monocarbamate:NAD+ oxidoreductase, EC 1.1.1.1
   NAD + 2-Phenyl-1,3-propanediol monocarbamate ⇌ H+ + NADH + 3-Carbamoyl-2-phenylpropionaldehyde  (cytosol)

20. 4-hydroxy-5-phenyltetrahydro-1,3-oxazin-2-one:NAD+ oxidoreductase, EC 1.1.1.1
   NAD + 4-Hydroxy-5-phenyltetrahydro-1,3-oxazin-2-one ⇌ H+ + NADH + 5-Phenyl-1,3-oxazinane-2,4-dione  (cytosol)

21. trans-3-Chloro-2-propene-1-ol:NAD+ oxidoreductase, EC 1.1.1.1
   NAD + trans-3-Chloro-2-propene-1-ol ⇌ H+ + NADH + 3-Chloroallyl aldehyde  (cytosol)

22. cis-3-Chloro-2-propene-1-ol:NAD+ oxidoreductase, EC 1.1.1.1
   NAD + cis-3-Chloro-2-propene-1-ol ⇌ H+ + NADH + cis-3-Chloroallyl aldehyde  (cytosol)

Subsystem: acetylene degradation